A KEGG organism pathway
Organism: Haloarcula taiwanensis (Prokaryotes > Archaea > Methanobacteriota > Haloarcula)
Genes are placed on KEGG's reference pathway by orthology. The organism may not use every step.

Reaction sequence 1 (genes listed for only part of it):
(1) Palmitoyl-CoA => trans-Hexadec-2-enoyl-CoA. Palmitoyl-CoA + FAD <=> trans-Hexadec-2-enoyl-CoA + FADH2 (R01279, EC 1.3.8.7). Catalysed by acyl-CoA dehydrogenase: BVU17_12100, BVU17_15315.
(2) trans-Hexadec-2-enoyl-CoA <=> (S)-3-Hydroxyhexadecanoyl-CoA. Reaction R04738. No gene is listed for this step.
(3) (S)-3-Hydroxyhexadecanoyl-CoA <=> 3-Oxopalmitoyl-CoA. Reaction R04737. No gene is listed for this step.
(4) 3-Oxopalmitoyl-CoA <=> Tetradecanoyl-CoA + Acetyl-CoA. Tetradecanoyl-CoA + Acetyl-CoA <=> CoA + 3-Oxopalmitoyl-CoA (R03991, EC 2.3.1.16). Catalysed by acetyl-CoA acyltransferase: BVU17_00455, BVU17_15220.
(5) Tetradecanoyl-CoA => trans-Tetradec-2-enoyl-CoA. Tetradecanoyl-CoA + FAD <=> trans-Tetradec-2-enoyl-CoA + FADH2 (R03990, EC 1.3.8.7). Catalysed by acyl-CoA dehydrogenase: BVU17_12100, BVU17_15315.
(6) trans-Tetradec-2-enoyl-CoA <=> (S)-3-Hydroxytetradecanoyl-CoA. Reaction R04740. No gene is listed for this step.
(7) (S)-3-Hydroxytetradecanoyl-CoA <=> 3-Oxotetradecanoyl-CoA. Reaction R04739. No gene is listed for this step.
(8) 3-Oxotetradecanoyl-CoA <=> Lauroyl-CoA + Acetyl-CoA. Lauroyl-CoA + Acetyl-CoA <=> CoA + 3-Oxotetradecanoyl-CoA (R03858, EC 2.3.1.16). Catalysed by acetyl-CoA acyltransferase: BVU17_00455, BVU17_15220.
(9) Lauroyl-CoA => 2-trans-Dodecenoyl-CoA. Lauroyl-CoA + FAD <=> 2-trans-Dodecenoyl-CoA + FADH2 (R03857, EC 1.3.8.7). Catalysed by acyl-CoA dehydrogenase: BVU17_12100, BVU17_15315.
(10) 2-trans-Dodecenoyl-CoA <=> (S)-3-Hydroxydodecanoyl-CoA. Reaction R04170. No gene is listed for this step.
(11) (S)-3-Hydroxydodecanoyl-CoA <=> 3-Oxododecanoyl-CoA. Reaction R04741. No gene is listed for this step.
(12) 3-Oxododecanoyl-CoA <=> Decanoyl-CoA + Acetyl-CoA. Decanoyl-CoA + Acetyl-CoA <=> CoA + 3-Oxododecanoyl-CoA (R04742, EC 2.3.1.16). Catalysed by acetyl-CoA acyltransferase: BVU17_00455, BVU17_15220.
(13) Decanoyl-CoA => trans-Dec-2-enoyl-CoA. Decanoyl-CoA + FAD <=> trans-Dec-2-enoyl-CoA + FADH2 (R04754, EC 1.3.8.7). Catalysed by acyl-CoA dehydrogenase: BVU17_12100, BVU17_15315.
(14) trans-Dec-2-enoyl-CoA <=> (S)-Hydroxydecanoyl-CoA. Reaction R04744. No gene is listed for this step.
(15) (S)-Hydroxydecanoyl-CoA <=> 3-Oxodecanoyl-CoA. Reaction R04743. No gene is listed for this step.
(16) 3-Oxodecanoyl-CoA <=> Octanoyl-CoA + Acetyl-CoA. Octanoyl-CoA + Acetyl-CoA <=> CoA + 3-Oxodecanoyl-CoA (R03778, EC 2.3.1.16). Catalysed by acetyl-CoA acyltransferase: BVU17_00455, BVU17_15220.
(17) Octanoyl-CoA => trans-Oct-2-enoyl-CoA. Octanoyl-CoA + FAD <=> trans-Oct-2-enoyl-CoA + FADH2 (R03777, EC 1.3.8.7). Catalysed by acyl-CoA dehydrogenase: BVU17_12100, BVU17_15315.
(18) trans-Oct-2-enoyl-CoA <=> (S)-3-Hydroxyoctanoyl-CoA. Reaction R04746. No gene is listed for this step.
(19) (S)-3-Hydroxyoctanoyl-CoA <=> 3-Oxooctanoyl-CoA. Reaction R04745. No gene is listed for this step.
(20) 3-Oxooctanoyl-CoA <=> Hexanoyl-CoA + Acetyl-CoA. Hexanoyl-CoA + Acetyl-CoA <=> CoA + 3-Oxooctanoyl-CoA (R04747, EC 2.3.1.16). Catalysed by acetyl-CoA acyltransferase: BVU17_00455, BVU17_15220.
(21) Hexanoyl-CoA => trans-Hex-2-enoyl-CoA. Hexanoyl-CoA + FAD <=> trans-Hex-2-enoyl-CoA + FADH2 (R04751, EC 1.3.8.7). Catalysed by acyl-CoA dehydrogenase: BVU17_12100, BVU17_15315.
(22) trans-Hex-2-enoyl-CoA <=> (S)-Hydroxyhexanoyl-CoA. Reaction R04749. No gene is listed for this step.
(23) (S)-Hydroxyhexanoyl-CoA <=> 3-Oxohexanoyl-CoA. Reaction R04748. No gene is listed for this step.
(24) 3-Oxohexanoyl-CoA <=> Butanoyl-CoA + Acetyl-CoA. Acetyl-CoA + Butanoyl-CoA <=> CoA + 3-Oxohexanoyl-CoA (R01177, EC 2.3.1.16, 2.3.1.9). Catalysed by acetyl-CoA C-acetyltransferase: BVU17_03525, BVU17_07450, BVU17_07595, BVU17_15230, BVU17_17355; acetyl-CoA acyltransferase: BVU17_00455, BVU17_15220.
(25) Butanoyl-CoA <=> Crotonoyl-CoA. Butanoyl-CoA + FAD <=> FADH2 + Crotonoyl-CoA (R01175, EC 1.3.8.7). Catalysed by acyl-CoA dehydrogenase: BVU17_12100, BVU17_15315.
(26) Crotonoyl-CoA <=> (S)-3-Hydroxybutanoyl-CoA. Reaction R03026. No gene is listed for this step.
(27) (S)-3-Hydroxybutanoyl-CoA <=> Acetoacetyl-CoA. Reaction R01975. No gene is listed for this step.
(28) Acetoacetyl-CoA <=> Acetyl-CoA. 2 Acetyl-CoA <=> CoA + Acetoacetyl-CoA (R00238, EC 2.3.1.16, 2.3.1.9). Catalysed by acetyl-CoA C-acetyltransferase: BVU17_03525, BVU17_07450, BVU17_07595, BVU17_15230, BVU17_17355; acetyl-CoA acyltransferase: BVU17_00455, BVU17_15220.

Further reactions:
- Acetoacetyl-[acp] => (3R)-3-Hydroxybutanoyl-[acyl-carrier protein]. (3R)-3-Hydroxybutanoyl-[acyl-carrier protein] + NADP+ <=> Acetoacetyl-[acp] + NADPH + H+ (R04533, EC 1.1.1.100). Catalysed by 3-oxoacyl-[acyl-carrier protein] reductase: BVU17_00135, BVU17_07480, BVU17_17080.
- 3-Oxohexanoyl-[acp] => (3R)-3-Hydroxyhexanoyl-[acyl-carrier protein]. (3R)-3-Hydroxyhexanoyl-[acyl-carrier protein] + NADP+ <=> 3-Oxohexanoyl-[acp] + NADPH + H+ (R04953, EC 1.1.1.100). Catalysed by 3-oxoacyl-[acyl-carrier protein] reductase: BVU17_00135, BVU17_07480, BVU17_17080.
- 3-Oxooctanoyl-[acp] => (3R)-3-Hydroxyoctanoyl-[acyl-carrier protein]. (3R)-3-Hydroxyoctanoyl-[acyl-carrier protein] + NADP+ <=> 3-Oxooctanoyl-[acp] + NADPH + H+ (R04536, EC 1.1.1.100). Catalysed by 3-oxoacyl-[acyl-carrier protein] reductase: BVU17_00135, BVU17_07480, BVU17_17080.
- 3-Oxodecanoyl-[acp] => (3R)-3-Hydroxydecanoyl-[acyl-carrier protein]. (3R)-3-Hydroxydecanoyl-[acyl-carrier protein] + NADP+ <=> 3-Oxodecanoyl-[acp] + NADPH (R04534, EC 1.1.1.100). Catalysed by 3-oxoacyl-[acyl-carrier protein] reductase: BVU17_00135, BVU17_07480, BVU17_17080.
- 3-Oxododecanoyl-[acp] => (3R)-3-Hydroxydodecanoyl-[acyl-carrier protein]. (3R)-3-Hydroxydodecanoyl-[acyl-carrier protein] + NADP+ <=> 3-Oxododecanoyl-[acp] + NADPH + H+ (R04964, EC 1.1.1.100). Catalysed by 3-oxoacyl-[acyl-carrier protein] reductase: BVU17_00135, BVU17_07480, BVU17_17080.
- 3-Oxotetradecanoyl-[acp] => (3R)-3-Hydroxytetradecanoyl-[acyl-carrier protein]. (3R)-3-Hydroxytetradecanoyl-[acyl-carrier protein] + NADP+ <=> 3-Oxotetradecanoyl-[acp] + NADPH + H+ (R04566, EC 1.1.1.100). Catalysed by 3-oxoacyl-[acyl-carrier protein] reductase: BVU17_00135, BVU17_07480, BVU17_17080.
- 3-Oxohexadecanoyl-[acp] => (3R)-3-Hydroxypalmitoyl-[acyl-carrier protein]. (3R)-3-Hydroxypalmitoyl-[acyl-carrier protein] + NADP+ <=> 3-Oxohexadecanoyl-[acp] + NADPH + H+ (R04543, EC 1.1.1.100). Catalysed by 3-oxoacyl-[acyl-carrier protein] reductase: BVU17_00135, BVU17_07480, BVU17_17080.
- Acetyl-CoA => Malonyl-CoA. ATP + Acetyl-CoA + HCO3- <=> ADP + Orthophosphate + Malonyl-CoA (R00742, EC 6.4.1.2). Catalysed by acetyl-CoA/propionyl-CoA/long-chain acyl-CoA carboxylase, biotin carboxylase, biotin carboxyl carrier protein: BVU17_03770, BVU17_15310.
- Hexadecanoic acid => Palmitoyl-CoA. ATP + Hexadecanoic acid + CoA <=> AMP + Palmitoyl-CoA + Diphosphate (R01280, EC 6.2.1.3). Catalysed by long-chain-fatty-acid---CoA ligase: BVU17_08135.
- 3-Oxostearoyl-[acp] => (3R)-3-Hydroxyoctadecanoyl-[acyl-carrier protein]. 3-Oxostearoyl-[acp] + NADPH + H+ <=> (3R)-3-Hydroxyoctadecanoyl-[acyl-carrier protein] + NADP+ (R07763, EC 1.1.1.100). Catalysed by 3-oxoacyl-[acyl-carrier protein] reductase: BVU17_00135, BVU17_07480, BVU17_17080.

The pathway described above: Fatty acid metabolism - Haloarcula taiwanensis
KEGG pathway hta01212
Class: Pathway map

Modules complete in this genome:
- beta-Oxidation, acyl-CoA synthesis (M00086)
